Shewanella_sediminis_HAW-EB3_SEED_model (yw595/SEED): Proline, 4-hydroxyproline uptake and utilization
Organism: Shewanella sediminis
6 reactions and 4 genes.

1. L-Glutamate 5-semialdehyde:NAD+ oxidoreductase (rxn00183), EC 1.5.1.12
   H2O + NAD + L-Glutamate5-semialdehyde ⇌ NADH + L-Glutamate + 2 H+  (cytosol)
   Genes: peg.4090

2. Proline dehydrogenase (rxn09188), EC 1.5.99.8
   FAD + L-Proline ⇌ FADH2 + 1-Pyrroline-5-carboxylate  (cytosol)
   Genes: peg.4090

3. trans-4-Hydroxy-L-proline 2-epimerase (rxn02360), EC 5.1.1.8
   trans-4-Hydroxy-L-proline ⇌ cis-4-Hydroxy-D-proline  (cytosol)
   Genes: peg.1877

4. 1-Pyrroline-4-hydroxy-2-carboxylate aminohydrolase (decyclizing) (rxn01635), EC 3.5.4.22
   H2O + H+ + 1-Pyrroline-4-hydroxy-2-carboxylate ⇌ NH3 + 2,5-Dioxopentanoate  (cytosol)
   Genes: peg.1878

5. 2,5-dioxopentanoate:NADP+ 5-oxidoreductase (rxn00196), EC 1.2.1.26
   H2O + NADP + 2,5-Dioxopentanoate ⇌ NADPH + 2-Oxoglutarate + 2 H+  (cytosol)
   Genes: peg.1876

6. trans-4-Hydroxy-L-proline:NAD+ oxidoreductase (rxn02359), EC 1.5.1.12
   FAD + trans-4-Hydroxy-L-proline ⇌ FADH2 + 3-Hydroxy-L-1-pyrroline-5-carboxylate  (cytosol)
   Genes: peg.4090